The Consensus Genome-Scale Metabolic Model of Yeast (KingriderHossein/auxoyeast-repro): Transport [erm, n]
Organism: an organism or community that the file does not name
8 reactions.

1. 1-phosphatidyl-1D-myo-inositol (1-16:0, 2-16:1) transport, ER membrane-nucleus (r_3929)
   1-phosphatidyl-1D-myo-inositol (1-16:0, 2-16:1) [endoplasmic reticulum membrane] <=> 1-phosphatidyl-1D-myo-inositol (1-16:0, 2-16:1) [nucleus]

2. 1-phosphatidyl-1D-myo-inositol (1-16:1, 2-16:1) transport, ER membrane-nucleus (r_3930)
   1-phosphatidyl-1D-myo-inositol (1-16:1, 2-16:1) [endoplasmic reticulum membrane] <=> 1-phosphatidyl-1D-myo-inositol (1-16:1, 2-16:1) [nucleus]

3. 1-phosphatidyl-1D-myo-inositol (1-18:0, 2-16:1) transport, ER membrane-nucleus (r_3931)
   1-phosphatidyl-1D-myo-inositol (1-18:0, 2-16:1) [endoplasmic reticulum membrane] <=> 1-phosphatidyl-1D-myo-inositol (1-18:0, 2-16:1) [nucleus]

4. 1-phosphatidyl-1D-myo-inositol (1-18:1, 2-16:1) transport, ER membrane-nucleus (r_3932)
   1-phosphatidyl-1D-myo-inositol (1-18:1, 2-16:1) [endoplasmic reticulum membrane] <=> 1-phosphatidyl-1D-myo-inositol (1-18:1, 2-16:1) [nucleus]

5. 1-phosphatidyl-1D-myo-inositol (1-16:0, 2-18:1) transport, ER membrane-nucleus (r_3933)
   1-phosphatidyl-1D-myo-inositol (1-16:0, 2-18:1) [endoplasmic reticulum membrane] <=> 1-phosphatidyl-1D-myo-inositol (1-16:0, 2-18:1) [nucleus]

6. 1-phosphatidyl-1D-myo-inositol (1-16:1, 2-18:1) transport, ER membrane-nucleus (r_3934)
   1-phosphatidyl-1D-myo-inositol (1-16:1, 2-18:1) [endoplasmic reticulum membrane] <=> 1-phosphatidyl-1D-myo-inositol (1-16:1, 2-18:1) [nucleus]

7. 1-phosphatidyl-1D-myo-inositol (1-18:0, 2-18:1) transport, ER membrane-nucleus (r_3935)
   1-phosphatidyl-1D-myo-inositol (1-18:0, 2-18:1) [endoplasmic reticulum membrane] <=> 1-phosphatidyl-1D-myo-inositol (1-18:0, 2-18:1) [nucleus]

8. 1-phosphatidyl-1D-myo-inositol (1-18:1, 2-18:1) transport, ER membrane-nucleus (r_3936)
   1-phosphatidyl-1D-myo-inositol (1-18:1, 2-18:1) [endoplasmic reticulum membrane] <=> 1-phosphatidyl-1D-myo-inositol (1-18:1, 2-18:1) [nucleus]